(R)-cysteate degradation in Roseicyclus elongatus
Subsystem of Roseibacterium-elongatum (paromita98/RECONSTRUCTION-OF-GENOME-SCALE-METABOLIC-MODEL), a genome-scale metabolic model of Roseicyclus elongatus. It holds 7 reactions and 1 gene.

1. L-Aspartate:2-oxoglutarate aminotransferase, EC 2.6.1.1
   2-Oxoglutarate + L-Aspartate ⇌ L-Glutamate + Oxaloacetate  (cytosol)
   Genes: NZ_CP004372_1_1245888_1247066

2. L-Phenylalanine:2-oxoglutarate aminotransferase, EC 2.6.1.1, 2.6.1.57, 2.6.1.27
   2-Oxoglutarate + L-Phenylalanine ⇌ L-Glutamate + Phenylpyruvate  (cytosol)
   Genes: NZ_CP004372_1_1245888_1247066

3. L-Tyrosine:2-oxoglutarate aminotransferase, EC 2.6.1.1
   2-Oxoglutarate + L-Tyrosine ⇌ L-Glutamate + p-hydroxyphenylpyruvate  (cytosol)
   Genes: NZ_CP004372_1_1245888_1247066

4. L-Cysteine:2-oxoglutarate aminotransferase, EC 2.6.1.1
   2-Oxoglutarate + L-Cysteine ⇌ L-Glutamate + Mercaptopyruvate  (cytosol)
   Genes: NZ_CP004372_1_1245888_1247066

5. L-Cysteate:2-oxoglutarate aminotransferase, EC 2.6.1.1
   2-Oxoglutarate + L-Cysteate ⇌ L-Glutamate + 3-Sulfopyruvate  (cytosol)
   Genes: NZ_CP004372_1_1245888_1247066

6. 3-Sulfino-L-alanine:2-oxoglutarate aminotransferase, EC 2.6.1.1
   2-Oxoglutarate + 3-Sulfinoalanine ⇌ L-Glutamate + 3-Sulfinopyruvate  (cytosol)
   Genes: NZ_CP004372_1_1245888_1247066

7. L-erythro-4-Hydroxyglutamate:2-oxoglutarate aminotransferase, EC 2.6.1.1
   2-Oxoglutarate + (2S,4R)-2-amino-4-hydroxypentanedioate ⇌ L-Glutamate + (2R)-2-hydroxy-4-oxopentanedioate  (cytosol)
   Genes: NZ_CP004372_1_1245888_1247066